A KEGG organism pathway
Organism: Streptococcus pneumoniae SPNA45 (serotype 3) (Prokaryotes > Bacteria > Bacilli > Streptococcus) (part 1 of 4)
The steps and any description are KEGG's general ones. This genome's genes are matched to them by orthology.

## Reaction sequence 1
1) Acetyl-[acyl-carrier protein] + Malonyl-[acyl-carrier protein] <=> Acetoacetyl-[acp]. Acetyl-[acyl-carrier protein] + Malonyl-[acyl-carrier protein] <=> Acetoacetyl-[acp] + CO2 + Acyl-carrier protein (R04355, EC 2.3.1.179). Catalysed by 3-oxoacyl-[acyl-carrier-protein] synthase II: fabF (SPNA45_01632).
2) Acetoacetyl-[acp] <=> (3R)-3-Hydroxybutanoyl-[acyl-carrier protein]. (3R)-3-Hydroxybutanoyl-[acyl-carrier protein] + NADP+ <=> Acetoacetyl-[acp] + NADPH + H+ (R04533, EC 1.1.1.100). Catalysed by 3-oxoacyl-[acyl-carrier protein] reductase: SPNA45_01116, fabG (SPNA45_01633).
3) (3R)-3-Hydroxybutanoyl-[acyl-carrier protein] <=> But-2-enoyl-[acyl-carrier protein]. (3R)-3-Hydroxybutanoyl-[acyl-carrier protein] <=> But-2-enoyl-[acyl-carrier protein] + H2O (R04428, EC 4.2.1.59). Catalysed by 3-hydroxyacyl-[acyl-carrier-protein] dehydratase: fabZ (SPNA45_01630).
4) But-2-enoyl-[acyl-carrier protein] <=> Butyryl-[acp]. Butyryl-[acp] + NAD+ <=> But-2-enoyl-[acyl-carrier protein] + NADH + H+ (R04429, EC 1.3.1.9). Catalysed by enoyl-[acyl-carrier protein] reductase II: fabK (SPNA45_01635).
5) Butyryl-[acp] + Malonyl-[acyl-carrier protein] <=> 3-Oxohexanoyl-[acp]. Butyryl-[acp] + Malonyl-[acyl-carrier protein] <=> 3-Oxohexanoyl-[acp] + CO2 + Acyl-carrier protein (R04952, EC 2.3.1.179). Catalysed by 3-oxoacyl-[acyl-carrier-protein] synthase II: fabF.
6) 3-Oxohexanoyl-[acp] <=> (3R)-3-Hydroxyhexanoyl-[acyl-carrier protein]. (3R)-3-Hydroxyhexanoyl-[acyl-carrier protein] + NADP+ <=> 3-Oxohexanoyl-[acp] + NADPH + H+ (R04953, EC 1.1.1.100). Catalysed by 3-oxoacyl-[acyl-carrier protein] reductase: SPNA45_01116, fabG.
7) (3R)-3-Hydroxyhexanoyl-[acyl-carrier protein] <=> trans-Hex-2-enoyl-[acp]. (3R)-3-Hydroxyhexanoyl-[acyl-carrier protein] <=> trans-Hex-2-enoyl-[acp] + H2O (R04954, EC 4.2.1.59). Catalysed by 3-hydroxyacyl-[acyl-carrier-protein] dehydratase: fabZ.
8) trans-Hex-2-enoyl-[acp] <=> Hexanoyl-[acp]. Hexanoyl-[acp] + NAD+ <=> trans-Hex-2-enoyl-[acp] + NADH + H+ (R04955, EC 1.3.1.9). Catalysed by enoyl-[acyl-carrier protein] reductase II: fabK.
9) Hexanoyl-[acp] + Malonyl-[acyl-carrier protein] <=> 3-Oxooctanoyl-[acp]. Hexanoyl-[acp] + Malonyl-[acyl-carrier protein] <=> 3-Oxooctanoyl-[acp] + CO2 + Acyl-carrier protein (R04957, EC 2.3.1.179). Catalysed by 3-oxoacyl-[acyl-carrier-protein] synthase II: fabF.
10) 3-Oxooctanoyl-[acp] <=> (3R)-3-Hydroxyoctanoyl-[acyl-carrier protein]. (3R)-3-Hydroxyoctanoyl-[acyl-carrier protein] + NADP+ <=> 3-Oxooctanoyl-[acp] + NADPH + H+ (R04536, EC 1.1.1.100). Catalysed by 3-oxoacyl-[acyl-carrier protein] reductase: SPNA45_01116, fabG.
11) (3R)-3-Hydroxyoctanoyl-[acyl-carrier protein] <=> trans-Oct-2-enoyl-[acp]. (3R)-3-Hydroxyoctanoyl-[acyl-carrier protein] <=> trans-Oct-2-enoyl-[acp] + H2O (R04537, EC 4.2.1.59). Catalysed by 3-hydroxyacyl-[acyl-carrier-protein] dehydratase: fabZ.
12) trans-Oct-2-enoyl-[acp] <=> Octanoyl-[acp]. Octanoyl-[acp] + NAD+ <=> trans-Oct-2-enoyl-[acp] + NADH + H+ (R04958, EC 1.3.1.9). Catalysed by enoyl-[acyl-carrier protein] reductase II: fabK.
13) Octanoyl-[acp] + Malonyl-[acyl-carrier protein] <=> 3-Oxodecanoyl-[acp]. Octanoyl-[acp] + Malonyl-[acyl-carrier protein] <=> 3-Oxodecanoyl-[acp] + CO2 + Acyl-carrier protein (R04960, EC 2.3.1.179). Catalysed by 3-oxoacyl-[acyl-carrier-protein] synthase II: fabF.
14) 3-Oxodecanoyl-[acp] <=> (3R)-3-Hydroxydecanoyl-[acyl-carrier protein]. (3R)-3-Hydroxydecanoyl-[acyl-carrier protein] + NADP+ <=> 3-Oxodecanoyl-[acp] + NADPH (R04534, EC 1.1.1.100). Catalysed by 3-oxoacyl-[acyl-carrier protein] reductase: SPNA45_01116, fabG.
15) (3R)-3-Hydroxydecanoyl-[acyl-carrier protein] <=> trans-Dec-2-enoyl-[acp]. (3R)-3-Hydroxydecanoyl-[acyl-carrier protein] <=> trans-Dec-2-enoyl-[acp] + H2O (R04535, EC 4.2.1.59). Catalysed by 3-hydroxyacyl-[acyl-carrier-protein] dehydratase: fabZ.
16) trans-Dec-2-enoyl-[acp] <=> Decanoyl-[acp]. Decanoyl-[acp] + NAD+ <=> trans-Dec-2-enoyl-[acp] + NADH + H+ (R04961, EC 1.3.1.9). Catalysed by enoyl-[acyl-carrier protein] reductase II: fabK.
17) Decanoyl-[acp] + Malonyl-[acyl-carrier protein] <=> 3-Oxododecanoyl-[acp]. Decanoyl-[acp] + Malonyl-[acyl-carrier protein] <=> 3-Oxododecanoyl-[acp] + CO2 + Acyl-carrier protein (R04963, EC 2.3.1.179). Catalysed by 3-oxoacyl-[acyl-carrier-protein] synthase II: fabF.
18) 3-Oxododecanoyl-[acp] <=> (3R)-3-Hydroxydodecanoyl-[acyl-carrier protein]. (3R)-3-Hydroxydodecanoyl-[acyl-carrier protein] + NADP+ <=> 3-Oxododecanoyl-[acp] + NADPH + H+ (R04964, EC 1.1.1.100). Catalysed by 3-oxoacyl-[acyl-carrier protein] reductase: SPNA45_01116, fabG.
19) (3R)-3-Hydroxydodecanoyl-[acyl-carrier protein] <=> trans-Dodec-2-enoyl-[acp]. (3R)-3-Hydroxydodecanoyl-[acyl-carrier protein] <=> trans-Dodec-2-enoyl-[acp] + H2O (R04965, EC 4.2.1.59). Catalysed by 3-hydroxyacyl-[acyl-carrier-protein] dehydratase: fabZ.
20) trans-Dodec-2-enoyl-[acp] <=> Dodecanoyl-[acyl-carrier protein]. Dodecanoyl-[acyl-carrier protein] + NAD+ <=> trans-Dodec-2-enoyl-[acp] + NADH + H+ (R04724, EC 1.3.1.9). Catalysed by enoyl-[acyl-carrier protein] reductase II: fabK.
21) Dodecanoyl-[acyl-carrier protein] + Malonyl-[acyl-carrier protein] <=> 3-Oxotetradecanoyl-[acp]. Dodecanoyl-[acyl-carrier protein] + Malonyl-[acyl-carrier protein] <=> 3-Oxotetradecanoyl-[acp] + CO2 + Acyl-carrier protein (R04726, EC 2.3.1.179). Catalysed by 3-oxoacyl-[acyl-carrier-protein] synthase II: fabF.
22) 3-Oxotetradecanoyl-[acp] <=> (3R)-3-Hydroxytetradecanoyl-[acyl-carrier protein]. (3R)-3-Hydroxytetradecanoyl-[acyl-carrier protein] + NADP+ <=> 3-Oxotetradecanoyl-[acp] + NADPH + H+ (R04566, EC 1.1.1.100). Catalysed by 3-oxoacyl-[acyl-carrier protein] reductase: SPNA45_01116, fabG.
23) (3R)-3-Hydroxytetradecanoyl-[acyl-carrier protein] <=> trans-Tetradec-2-enoyl-[acp]. (3R)-3-Hydroxytetradecanoyl-[acyl-carrier protein] <=> trans-Tetradec-2-enoyl-[acp] + H2O (R04568, EC 4.2.1.59). Catalysed by 3-hydroxyacyl-[acyl-carrier-protein] dehydratase: fabZ.
24) trans-Tetradec-2-enoyl-[acp] <=> Tetradecanoyl-[acp]. Tetradecanoyl-[acp] + NAD+ <=> trans-Tetradec-2-enoyl-[acp] + NADH + H+ (R04966, EC 1.3.1.9). Catalysed by enoyl-[acyl-carrier protein] reductase II: fabK.
25) Tetradecanoyl-[acp] + Malonyl-[acyl-carrier protein] <=> 3-Oxohexadecanoyl-[acp]. Tetradecanoyl-[acp] + Malonyl-[acyl-carrier protein] <=> 3-Oxohexadecanoyl-[acp] + CO2 + Acyl-carrier protein (R04968, EC 2.3.1.179). Catalysed by 3-oxoacyl-[acyl-carrier-protein] synthase II: fabF.
26) 3-Oxohexadecanoyl-[acp] <=> (3R)-3-Hydroxypalmitoyl-[acyl-carrier protein]. (3R)-3-Hydroxypalmitoyl-[acyl-carrier protein] + NADP+ <=> 3-Oxohexadecanoyl-[acp] + NADPH + H+ (R04543, EC 1.1.1.100). Catalysed by 3-oxoacyl-[acyl-carrier protein] reductase: SPNA45_01116, fabG.
27) (3R)-3-Hydroxypalmitoyl-[acyl-carrier protein] <=> trans-Hexadec-2-enoyl-[acp]. (3R)-3-Hydroxypalmitoyl-[acyl-carrier protein] <=> trans-Hexadec-2-enoyl-[acp] + H2O (R04544, EC 4.2.1.59). Catalysed by 3-hydroxyacyl-[acyl-carrier-protein] dehydratase: fabZ.
28) trans-Hexadec-2-enoyl-[acp] <=> Hexadecanoyl-[acp]. Hexadecanoyl-[acp] + NAD+ <=> trans-Hexadec-2-enoyl-[acp] + NADH + H+ (R04969, EC 1.3.1.9). Catalysed by enoyl-[acyl-carrier protein] reductase II: fabK.

## Reaction sequence 2
1) Pyruvate <=> (S)-2-Acetolactate. (S)-2-Acetolactate + CO2 <=> 2 Pyruvate (R00226, EC 2.2.1.6). Catalysed by acetolactate synthase I/II/III large subunit: alsS (SPNA45_01613); acetolactate synthase I/III small subunit: ilvH (SPNA45_01612).
2) (S)-2-Acetolactate <=> 3-Hydroxy-3-methyl-2-oxobutanoic acid (R05071, EC 1.1.1.86). Catalysed by ketol-acid reductoisomerase: ilvC (SPNA45_01611).
3) 3-Hydroxy-3-methyl-2-oxobutanoic acid => (R)-2,3-Dihydroxy-3-methylbutanoate. (R)-2,3-Dihydroxy-3-methylbutanoate + NADP+ <=> 3-Hydroxy-3-methyl-2-oxobutanoic acid + NADPH + H+ (R04440, EC 1.1.1.86). Catalysed by ketol-acid reductoisomerase: ilvC.
  Alternative to steps 2-3: (S)-2-Acetolactate => (R)-2,3-Dihydroxy-3-methylbutanoate. (R)-2,3-Dihydroxy-3-methylbutanoate + NADP+ <=> (S)-2-Acetolactate + NADPH + H+ (R04439, EC 1.1.1.86). Catalysed by ketol-acid reductoisomerase: ilvC.
4) (R)-2,3-Dihydroxy-3-methylbutanoate <=> 3-Methyl-2-oxobutanoic acid. (R)-2,3-Dihydroxy-3-methylbutanoate <=> 3-Methyl-2-oxobutanoic acid + H2O (R04441, EC 4.2.1.9). Catalysed by dihydroxy-acid dehydratase: ilvD (SPNA45_00082).
5) 3-Methyl-2-oxobutanoic acid <=> L-Valine. L-Valine + 2-Oxoglutarate <=> 3-Methyl-2-oxobutanoic acid + L-Glutamate (R01214, EC 2.6.1.42). Catalysed by branched-chain amino acid aminotransferase: SPNA45_01165.
6) New starting compound: 2-Oxobutanoate <=> (S)-2-Aceto-2-hydroxybutanoate. Pyruvate + 2-Oxobutanoate <=> (S)-2-Aceto-2-hydroxybutanoate + CO2 (R08648, EC 2.2.1.6). Catalysed by acetolactate synthase I/II/III large subunit: alsS; acetolactate synthase I/III small subunit: ilvH.
7) (S)-2-Aceto-2-hydroxybutanoate <=> (R)-3-Hydroxy-3-methyl-2-oxopentanoate (R05069, EC 1.1.1.86). Catalysed by ketol-acid reductoisomerase: ilvC.
8) (R)-3-Hydroxy-3-methyl-2-oxopentanoate => (R)-2,3-Dihydroxy-3-methylpentanoate. (R)-2,3-Dihydroxy-3-methylpentanoate + NADP+ <=> (R)-3-Hydroxy-3-methyl-2-oxopentanoate + NADPH + H+ (R05068, EC 1.1.1.86). Catalysed by ketol-acid reductoisomerase: ilvC.
9) (R)-2,3-Dihydroxy-3-methylpentanoate <=> (S)-3-Methyl-2-oxopentanoic acid. (R)-2,3-Dihydroxy-3-methylpentanoate <=> (S)-3-Methyl-2-oxopentanoic acid + H2O (R05070, EC 4.2.1.9). Catalysed by dihydroxy-acid dehydratase: ilvD.
10) (S)-3-Methyl-2-oxopentanoic acid <=> L-Isoleucine. L-Isoleucine + 2-Oxoglutarate <=> (S)-3-Methyl-2-oxopentanoic acid + L-Glutamate (R02199, EC 2.6.1.42). Catalysed by branched-chain amino acid aminotransferase: SPNA45_01165.

## Reaction sequence 3
1) 5-Phospho-alpha-D-ribose 1-diphosphate + L-Glutamine <=> 5-Phosphoribosylamine. 5-Phosphoribosylamine + Diphosphate + L-Glutamate <=> L-Glutamine + 5-Phospho-alpha-D-ribose 1-diphosphate + H2O (R01072, EC 2.4.2.14). Catalysed by amidophosphoribosyltransferase: purF (SPNA45_01980).
2) 5-Phosphoribosylamine <=> 5'-Phosphoribosylglycinamide. ATP + 5-Phosphoribosylamine + Glycine <=> ADP + Orthophosphate + 5'-Phosphoribosylglycinamide (R04144, EC 6.3.4.13). Catalysed by phosphoribosylamine---glycine ligase: purD (SPNA45_01975).
3) 5'-Phosphoribosylglycinamide <=> 5'-Phosphoribosyl-N-formylglycinamide. 10-Formyltetrahydrofolate + 5'-Phosphoribosylglycinamide <=> Tetrahydrofolate + 5'-Phosphoribosyl-N-formylglycinamide (R04325, EC 2.1.2.2). Catalysed by phosphoribosylglycinamide formyltransferase 1: purN (SPNA45_01978).
4) 5'-Phosphoribosyl-N-formylglycinamide <=> 2-(Formamido)-N1-(5'-phosphoribosyl)acetamidine. ATP + 5'-Phosphoribosyl-N-formylglycinamide + L-Glutamine + H2O <=> ADP + Orthophosphate + 2-(Formamido)-N1-(5'-phosphoribosyl)acetamidine + L-Glutamate (R04463, EC 6.3.5.3). Catalysed by phosphoribosylformylglycinamidine synthase: SPNA45_01981.
5) 2-(Formamido)-N1-(5'-phosphoribosyl)acetamidine <=> Aminoimidazole ribotide. ATP + 2-(Formamido)-N1-(5'-phosphoribosyl)acetamidine <=> ADP + Orthophosphate + Aminoimidazole ribotide (R04208, EC 6.3.3.1). Catalysed by phosphoribosylformylglycinamidine cyclo-ligase: purM (SPNA45_01979).
6) Aminoimidazole ribotide <=> 5-Carboxyamino-1-(5-phospho-D-ribosyl)imidazole. ATP + Aminoimidazole ribotide + HCO3- <=> ADP + Orthophosphate + 5-Carboxyamino-1-(5-phospho-D-ribosyl)imidazole (R07404, EC 6.3.4.18). Catalysed by 5-(carboxyamino)imidazole ribonucleotide synthase: purK (SPNA45_01973).
7) 5-Carboxyamino-1-(5-phospho-D-ribosyl)imidazole <=> 1-(5-Phospho-D-ribosyl)-5-amino-4-imidazolecarboxylate (R07405, EC 5.4.99.18). Catalysed by 5-(carboxyamino)imidazole ribonucleotide mutase: purE (SPNA45_01974).
8) 1-(5-Phospho-D-ribosyl)-5-amino-4-imidazolecarboxylate <=> 1-(5'-Phosphoribosyl)-5-amino-4-(N-succinocarboxamide)-imidazole. ATP + 1-(5-Phospho-D-ribosyl)-5-amino-4-imidazolecarboxylate + L-Aspartate <=> ADP + Orthophosphate + 1-(5'-Phosphoribosyl)-5-amino-4-(N-succinocarboxamide)-imidazole (R04591, EC 6.3.2.6). Catalysed by phosphoribosylaminoimidazole-succinocarboxamide synthase: purC (SPNA45_01982).
9) 1-(5'-Phosphoribosyl)-5-amino-4-(N-succinocarboxamide)-imidazole <=> 1-(5'-Phosphoribosyl)-5-amino-4-imidazolecarboxamide. 1-(5'-Phosphoribosyl)-5-amino-4-(N-succinocarboxamide)-imidazole <=> Fumarate + 1-(5'-Phosphoribosyl)-5-amino-4-imidazolecarboxamide (R04559, EC 4.3.2.2). Catalysed by adenylosuccinate lyase: purB (SPNA45_01972).
10) 1-(5'-Phosphoribosyl)-5-amino-4-imidazolecarboxamide <=> 1-(5'-Phosphoribosyl)-5-formamido-4-imidazolecarboxamide. 10-Formyltetrahydrofolate + 1-(5'-Phosphoribosyl)-5-amino-4-imidazolecarboxamide <=> Tetrahydrofolate + 1-(5'-Phosphoribosyl)-5-formamido-4-imidazolecarboxamide (R04560, EC 2.1.2.3). Catalysed by phosphoribosylaminoimidazolecarboxamide formyltransferase / IMP cyclohydrolase: purH (SPNA45_01976).
11) 1-(5'-Phosphoribosyl)-5-formamido-4-imidazolecarboxamide <=> IMP. IMP + H2O <=> 1-(5'-Phosphoribosyl)-5-formamido-4-imidazolecarboxamide (R01127, EC 3.5.4.10). Catalysed by phosphoribosylaminoimidazolecarboxamide formyltransferase / IMP cyclohydrolase: purH.

## Reaction sequence 4
1) alpha-D-Glucose <=> alpha-D-Glucose 6-phosphate. ATP + alpha-D-Glucose <=> ADP + alpha-D-Glucose 6-phosphate (R01786, EC 2.7.1.2). Catalysed by glucokinase: glkA (SPNA45_01009).
2) alpha-D-Glucose 6-phosphate <=> D-Fructose 6-phosphate (R13199, EC 5.3.1.9). Catalysed by glucose-6-phosphate isomerase: pgi (SPNA45_00138).
3) D-Fructose 6-phosphate <=> D-Fructose 1,6-bisphosphate. ATP + D-Fructose 6-phosphate <=> ADP + D-Fructose 1,6-bisphosphate (R00756, EC 2.7.1.11). Catalysed by 6-phosphofructokinase 1: pfk (SPNA45_01199).
4) D-Fructose 1,6-bisphosphate <=> Glycerone phosphate + D-Glyceraldehyde 3-phosphate (R01068, EC 4.1.2.13). Catalysed by fructose-bisphosphate aldolase, class II: fba (SPNA45_01499).
5) Glycerone phosphate <=> D-Glyceraldehyde 3-phosphate. D-Glyceraldehyde 3-phosphate <=> Glycerone phosphate (R01015, EC 5.3.1.1). Catalysed by triosephosphate isomerase (TIM): tpi (SPNA45_00648).
6) D-Glyceraldehyde 3-phosphate <=> 3-Phospho-D-glyceroyl phosphate. D-Glyceraldehyde 3-phosphate + Orthophosphate + NAD+ <=> 3-Phospho-D-glyceroyl phosphate + NADH + H+ (R01061, EC 1.2.1.12). Catalysed by glyceraldehyde 3-phosphate dehydrogenase (phosphorylating): plr (SPNA45_00207).
7) 3-Phospho-D-glyceroyl phosphate <=> 3-Phospho-D-glycerate. ATP + 3-Phospho-D-glycerate <=> ADP + 3-Phospho-D-glyceroyl phosphate (R01512, EC 2.7.2.3). Catalysed by phosphoglycerate kinase: pgk (SPNA45_01579).
8) 3-Phospho-D-glycerate <=> 2-Phospho-D-glycerate. 2-Phospho-D-glycerate <=> 3-Phospho-D-glycerate (R01518, EC 5.4.2.11). Catalysed by 2,3-bisphosphoglycerate-dependent phosphoglycerate mutase: gpmA (SPNA45_00585).
9) 2-Phospho-D-glycerate <=> Phosphoenolpyruvate. 2-Phospho-D-glycerate <=> Phosphoenolpyruvate + H2O (R00658, EC 4.2.1.11). Catalysed by enolase 1/2/3: eno (SPNA45_01419).
10) Phosphoenolpyruvate <=> Pyruvate. ATP + Pyruvate <=> ADP + Phosphoenolpyruvate (R00200, EC 2.7.1.40). Catalysed by pyruvate kinase: pyk (SPNA45_01200).

## Reaction sequence 5
1) GTP <=> 2,5-Diamino-6-(5-phospho-D-ribosylamino)pyrimidin-4(3H)-one. GTP + 4 H2O <=> Formate + 2,5-Diamino-6-(5-phospho-D-ribosylamino)pyrimidin-4(3H)-one + 2 Orthophosphate (R00425, EC 3.5.4.25). Catalysed by 3,4-dihydroxy 2-butanone 4-phosphate synthase / GTP cyclohydrolase II: ribA (SPNA45_01849).
2) 2,5-Diamino-6-(5-phospho-D-ribosylamino)pyrimidin-4(3H)-one <=> 5-Amino-6-(5'-phosphoribosylamino)uracil. 2,5-Diamino-6-(5-phospho-D-ribosylamino)pyrimidin-4(3H)-one + H2O <=> 5-Amino-6-(5'-phosphoribosylamino)uracil + Ammonia (R03459, EC 3.5.4.26). Catalysed by diaminohydroxyphosphoribosylaminopyrimidine deaminase / 5-amino-6-(5-phosphoribosylamino)uracil reductase: ribD (SPNA45_01847).
3) 5-Amino-6-(5'-phosphoribosylamino)uracil <=> 5-Amino-6-(5'-phospho-D-ribitylamino)uracil. 5-Amino-6-(5'-phospho-D-ribitylamino)uracil + NADP+ <=> 5-Amino-6-(5'-phosphoribosylamino)uracil + NADPH + H+ (R03458, EC 1.1.1.193). Catalysed by diaminohydroxyphosphoribosylaminopyrimidine deaminase / 5-amino-6-(5-phosphoribosylamino)uracil reductase: ribD.
4) 5-Amino-6-(5'-phospho-D-ribitylamino)uracil <=> 5-Amino-6-(1-D-ribitylamino)uracil. 5-Amino-6-(5'-phospho-D-ribitylamino)uracil + H2O <=> 5-Amino-6-(1-D-ribitylamino)uracil + Orthophosphate (R07280, EC 3.1.3.104). Catalysed by 5-amino-6-(5-phospho-D-ribitylamino)uracil phosphatase: SPNA45_01752.
5) New starting compound: D-Ribulose 5-phosphate <=> L-3,4-Dihydroxybutan-2-one 4-phosphate. D-Ribulose 5-phosphate <=> L-3,4-Dihydroxybutan-2-one 4-phosphate + Formate (R07281, EC 4.1.99.12). Catalysed by 3,4-dihydroxy 2-butanone 4-phosphate synthase / GTP cyclohydrolase II: ribA.
6) 5-Amino-6-(1-D-ribitylamino)uracil + L-3,4-Dihydroxybutan-2-one 4-phosphate <=> 6,7-Dimethyl-8-(D-ribityl)lumazine. 5-Amino-6-(1-D-ribitylamino)uracil + L-3,4-Dihydroxybutan-2-one 4-phosphate <=> 6,7-Dimethyl-8-(D-ribityl)lumazine + 2 H2O + Orthophosphate (R04457, EC 2.5.1.78). Catalysed by 6,7-dimethyl-8-ribityllumazine synthase: ribH (SPNA45_01850).
7) 6,7-Dimethyl-8-(D-ribityl)lumazine <=> Riboflavin. 2 6,7-Dimethyl-8-(D-ribityl)lumazine <=> Riboflavin + 5-Amino-6-(1-D-ribitylamino)uracil (R00066, EC 2.5.1.9). Catalysed by riboflavin synthase: ribE (SPNA45_01848).
8) Riboflavin <=> FMN. ATP + Riboflavin <=> ADP + FMN (R00549, EC 2.7.1.26). Catalysed by riboflavin kinase / FMN adenylyltransferase: rpmA (SPNA45_01401).
9) FMN <=> FAD. ATP + FMN <=> Diphosphate + FAD (R00161, EC 2.7.7.2). Catalysed by riboflavin kinase / FMN adenylyltransferase: rpmA.

## Reaction sequence 6 (genes listed for only part of it)
1) L-Aspartate <=> 4-Phospho-L-aspartate. ATP + L-Aspartate <=> ADP + 4-Phospho-L-aspartate (R00480, EC 2.7.2.4). Catalysed by aspartate kinase: SPNA45_01640.
2) 4-Phospho-L-aspartate <=> L-Aspartate 4-semialdehyde. L-Aspartate 4-semialdehyde + Orthophosphate + NADP+ <=> 4-Phospho-L-aspartate + NADPH + H+ (R02291, EC 1.2.1.11). Catalysed by aspartate-semialdehyde dehydrogenase: asd (SPNA45_01310).
3) L-Aspartate 4-semialdehyde <=> L-Homoserine. L-Homoserine + NAD+ <=> L-Aspartate 4-semialdehyde + NADH + H+ (R01773, EC 1.1.1.3). Catalysed by homoserine dehydrogenase: hom (SPNA45_00841). Alternatively: L-Homoserine + NADP+ <=> L-Aspartate 4-semialdehyde + NADPH + H+ (R01775, EC 1.1.1.3). Catalysed by homoserine dehydrogenase: hom.
4) L-Homoserine <=> O-Succinyl-L-homoserine. Succinyl-CoA + L-Homoserine <=> CoA + O-Succinyl-L-homoserine (R01777, EC 2.3.1.46). Catalysed by homoserine O-succinyltransferase/O-acetyltransferase: metA (SPNA45_00646).
5) O-Succinyl-L-homoserine <=> L-Cystathionine. O-Succinyl-L-homoserine + L-Cysteine <=> L-Cystathionine + Succinate (R03260, EC 2.5.1.48). Catalysed by cystathionine gamma-synthase: SPNA45_00695.
6) From the product of step 3: L-Homoserine <=> O-Phospho-L-homoserine. ATP + L-Homoserine <=> ADP + O-Phospho-L-homoserine (R01771, EC 2.7.1.39). Catalysed by homoserine kinase: thrB (SPNA45_00842), SPNA45_00843.
7) O-Phospho-L-homoserine <=> L-Cystathionine. Reaction R13363. No gene is listed for this step.
8) L-Cystathionine <=> L-Homocysteine. L-Cystathionine + H2O <=> L-Homocysteine + Ammonia + Pyruvate (R01286, EC 4.4.1.13). Catalysed by cysteine-S-conjugate beta-lyase: SPNA45_00696.
9) L-Homocysteine <=> L-Methionine. 5-Methyltetrahydropteroyltri-L-glutamate + L-Homocysteine <=> Tetrahydropteroyltri-L-glutamate + L-Methionine (R04405, EC 2.1.1.14). Catalysed by 5-methyltetrahydropteroyltriglutamate--homocysteine methyltransferase: metE (SPNA45_01513).

## Reaction sequence 7
1) D-Fructose 6-phosphate <=> D-Glucosamine 6-phosphate. L-Glutamine + D-Fructose 6-phosphate <=> L-Glutamate + D-Glucosamine 6-phosphate (R00768, EC 2.6.1.16). Catalysed by glutamine---fructose-6-phosphate transaminase (isomerizing): SPNA45_01768.
2) D-Glucosamine 6-phosphate <=> alpha-D-Glucosamine 1-phosphate. alpha-D-Glucosamine 1-phosphate <=> D-Glucosamine 6-phosphate (R02060, EC 5.4.2.10). Catalysed by phosphoglucosamine mutase: SPNA45_00662.
3) alpha-D-Glucosamine 1-phosphate <=> N-Acetyl-alpha-D-glucosamine 1-phosphate. Acetyl-CoA + alpha-D-Glucosamine 1-phosphate <=> CoA + N-Acetyl-alpha-D-glucosamine 1-phosphate (R05332, EC 2.3.1.157). Catalysed by bifunctional UDP-N-acetylglucosamine pyrophosphorylase / glucosamine-1-phosphate N-acetyltransferase: SPNA45_01285.
4) N-Acetyl-alpha-D-glucosamine 1-phosphate <=> UDP-N-acetyl-alpha-D-glucosamine. UTP + N-Acetyl-alpha-D-glucosamine 1-phosphate <=> Diphosphate + UDP-N-acetyl-alpha-D-glucosamine (R00416, EC 2.7.7.23). Catalysed by bifunctional UDP-N-acetylglucosamine pyrophosphorylase / glucosamine-1-phosphate N-acetyltransferase: SPNA45_01285.
5) UDP-N-acetyl-alpha-D-glucosamine <=> UDP-N-acetyl-3-(1-carboxyvinyl)-D-glucosamine. Phosphoenolpyruvate + UDP-N-acetyl-alpha-D-glucosamine <=> UDP-N-acetyl-3-(1-carboxyvinyl)-D-glucosamine + Orthophosphate (R00660, EC 2.5.1.7). Catalysed by UDP-N-acetylglucosamine 1-carboxyvinyltransferase: murA1 (SPNA45_00251), murZ (SPNA45_01376).
6) UDP-N-acetyl-3-(1-carboxyvinyl)-D-glucosamine <=> UDP-N-acetylmuramate. UDP-N-acetylmuramate + NAD+ <=> UDP-N-acetyl-3-(1-carboxyvinyl)-D-glucosamine + NADH + H+ (R03191, EC 1.3.1.98). Catalysed by UDP-N-acetylmuramate dehydrogenase: murB (SPNA45_00814). Alternatively: UDP-N-acetylmuramate + NADP+ <=> UDP-N-acetyl-3-(1-carboxyvinyl)-D-glucosamine + NADPH + H+ (R03192, EC 1.3.1.98). Catalysed by UDP-N-acetylmuramate dehydrogenase: murB.

## Reaction sequence 8
1) Chorismate <=> Anthranilate. Chorismate + Ammonia <=> Anthranilate + Pyruvate + H2O (R00985, EC 4.1.3.27). Catalysed by anthranilate synthase component I: trpE (SPNA45_00427); anthranilate synthase component II: trpG (SPNA45_00428). Alternatively: Chorismate + L-Glutamine <=> Anthranilate + Pyruvate + L-Glutamate (R00986, EC 4.1.3.27). Catalysed by anthranilate synthase component I: trpE; anthranilate synthase component II: trpG.
2) Anthranilate <=> N-(5-Phospho-D-ribosyl)anthranilate. N-(5-Phospho-D-ribosyl)anthranilate + Diphosphate <=> Anthranilate + 5-Phospho-alpha-D-ribose 1-diphosphate (R01073, EC 2.4.2.18). Catalysed by anthranilate phosphoribosyltransferase: trpD (SPNA45_00429).
3) N-(5-Phospho-D-ribosyl)anthranilate <=> 1-(2-Carboxyphenylamino)-1-deoxy-D-ribulose 5-phosphate (R03509, EC 5.3.1.24). Catalysed by phosphoribosylanthranilate isomerase: trpF (SPNA45_00431).
4) 1-(2-Carboxyphenylamino)-1-deoxy-D-ribulose 5-phosphate <=> Indoleglycerol phosphate. 1-(2-Carboxyphenylamino)-1-deoxy-D-ribulose 5-phosphate <=> Indoleglycerol phosphate + CO2 + H2O (R03508, EC 4.1.1.48). Catalysed by indole-3-glycerol phosphate synthase: trpC (SPNA45_00430).
5) Indoleglycerol phosphate <=> L-Tryptophan. L-Serine + Indoleglycerol phosphate <=> L-Tryptophan + D-Glyceraldehyde 3-phosphate + H2O (R02722, EC 4.2.1.20). Catalysed by tryptophan synthase alpha chain: trpA (SPNA45_00433); tryptophan synthase beta chain: trpB (SPNA45_00432).

## Reaction sequence 9
1) IMP <=> Xanthosine 5'-phosphate. IMP + NAD+ + H2O <=> Xanthosine 5'-phosphate + NADH + H+ (R01130, EC 1.1.1.205). Catalysed by IMP dehydrogenase: guaB (SPNA45_02079).
2) Xanthosine 5'-phosphate <=> GMP. ATP + Xanthosine 5'-phosphate + Ammonia <=> AMP + Diphosphate + GMP (R01230, EC 6.3.5.2). Catalysed by GMP synthase (glutamine-hydrolysing): guaA (SPNA45_00765). Alternatively: ATP + Xanthosine 5'-phosphate + L-Glutamine + H2O <=> AMP + Diphosphate + GMP + L-Glutamate (R01231, EC 6.3.5.2). Catalysed by GMP synthase (glutamine-hydrolysing): guaA.
3) GMP <=> GDP. ATP + GMP <=> ADP + GDP (R00332, EC 2.7.4.8). Catalysed by guanylate kinase: gmk (SPNA45_00506).
4) GDP <=> GTP. ATP + GDP <=> ADP + GTP (R00330, EC 2.7.4.6). Catalysed by nucleoside-diphosphate kinase: ndk (SPNA45_00257).

## Reaction sequence 10
1) UMP <=> UDP. ATP + UMP <=> ADP + UDP (R00158, EC 2.7.4.22). Catalysed by uridylate kinase: pyrH (SPNA45_01244).
2) UDP <=> UTP. ATP + UDP <=> ADP + UTP (R00156, EC 2.7.4.6). Catalysed by nucleoside-diphosphate kinase: ndk.
3) UTP <=> CTP. ATP + UTP + Ammonia <=> ADP + Orthophosphate + CTP (R00571, EC 6.3.4.2). Catalysed by CTP synthase: pyrG (SPNA45_01582). Alternatively: ATP + UTP + L-Glutamine + H2O <=> ADP + Orthophosphate + CTP + L-Glutamate (R00573, EC 6.3.4.2). Catalysed by CTP synthase: pyrG.
4) CTP <=> CDP. ATP + CDP <=> ADP + CTP (R00570, EC 2.7.4.6). Catalysed by nucleoside-diphosphate kinase: ndk.

## Reaction sequence 11
1) beta-D-Glucose 6-phosphate <=> D-Glucono-1,5-lactone 6-phosphate. beta-D-Glucose 6-phosphate + NADP+ <=> D-Glucono-1,5-lactone 6-phosphate + NADPH + H+ (R02736, EC 1.1.1.363, 1.1.1.49). Catalysed by glucose-6-phosphate 1-dehydrogenase: zwf (SPNA45_00946). Alternatively: beta-D-Glucose 6-phosphate + NAD+ <=> D-Glucono-1,5-lactone 6-phosphate + NADH + H+ (R10907, EC 1.1.1.363). Catalysed by glucose-6-phosphate 1-dehydrogenase: zwf.
2) D-Glucono-1,5-lactone 6-phosphate <=> 6-Phospho-D-gluconate. D-Glucono-1,5-lactone 6-phosphate + H2O <=> 6-Phospho-D-gluconate (R02035, EC 3.1.1.31). Catalysed by 6-phosphogluconolactonase: SPNA45_00715.
3) 6-Phospho-D-gluconate <=> D-Ribulose 5-phosphate. 6-Phospho-D-gluconate + NADP+ <=> D-Ribulose 5-phosphate + CO2 + NADPH + H+ (R01528, EC 1.1.1.44). Catalysed by 6-phosphogluconate dehydrogenase: cbpJ (SPNA45_01674), gnd (SPNA45_01675). Alternatively: 6-Phospho-D-gluconate + NAD+ <=> D-Ribulose 5-phosphate + CO2 + NADH + H+ (R10221, EC 1.1.1.343). Catalysed by 6-phosphogluconate dehydrogenase: cbpJ, gnd.

## Reaction sequence 12
1) Ascorbate <=> L-Ascorbate 6-phosphate. Protein N(pi)-phospho-L-histidine + Ascorbate <=> Protein histidine + L-Ascorbate 6-phosphate (R07671, EC 2.7.1.194). Catalysed by ascorbate PTS system EIIA or EIIAB component: SPNA45_00185; ascorbate PTS system EIIB component: SPNA45_00078, SPNA45_00184; ascorbate PTS system EIIC component: SPNA45_00079, SPNA45_00183.
2) L-Ascorbate 6-phosphate <=> 3-Dehydro-L-gulonate 6-phosphate. L-Ascorbate 6-phosphate + H2O <=> 3-Dehydro-L-gulonate 6-phosphate (R07677, EC 3.1.1.-). Catalysed by L-ascorbate 6-phosphate lactonase: SPNA45_00190.
3) 3-Dehydro-L-gulonate 6-phosphate <=> L-Xylulose 5-phosphate. 3-Dehydro-L-gulonate 6-phosphate + H+ <=> L-Xylulose 5-phosphate + CO2 (R07125, EC 4.1.1.85). Catalysed by 3-dehydro-L-gulonate-6-phosphate decarboxylase: SPNA45_00186.
4) L-Xylulose 5-phosphate <=> L-Ribulose 5-phosphate. L-Ribulose 5-phosphate <=> L-Xylulose 5-phosphate (R03244, EC 5.1.3.22). Catalysed by L-ribulose-5-phosphate 3-epimerase: SPNA45_00187.
5) L-Ribulose 5-phosphate <=> D-Xylulose 5-phosphate (R05850, EC 5.1.3.4). Catalysed by L-ribulose-5-phosphate 4-epimerase: SPNA45_00188.

## Reaction sequence 13
1) IMP <=> N6-(1,2-Dicarboxyethyl)-AMP. GTP + IMP + L-Aspartate <=> GDP + Orthophosphate + N6-(1,2-Dicarboxyethyl)-AMP (R01135, EC 6.3.4.4). Catalysed by adenylosuccinate synthase: purA (SPNA45_00017).
2) N6-(1,2-Dicarboxyethyl)-AMP <=> AMP. N6-(1,2-Dicarboxyethyl)-AMP <=> Fumarate + AMP (R01083, EC 4.3.2.2). Catalysed by adenylosuccinate lyase: purB.
3) AMP <=> ADP. ATP + AMP <=> 2 ADP (R00127, EC 2.7.4.3). Catalysed by adenylate kinase: adk (SPNA45_01801).
4) ADP <=> ATP. ATP + NDP <=> ADP + Nucleoside triphosphate (R00331, EC 2.7.4.6). Catalysed by nucleoside-diphosphate kinase: ndk.

## Reaction sequence 14
1) Tetrahydrofolate <=> 5,10-Methylenetetrahydrofolate. 5,10-Methylenetetrahydrofolate + Glycine + H2O <=> Tetrahydrofolate + L-Serine (R00945, EC 2.1.2.1). Catalysed by glycine hydroxymethyltransferase: glyA (SPNA45_01319).
2) 5,10-Methylenetetrahydrofolate <=> 5,10-Methenyltetrahydrofolate. 5,10-Methylenetetrahydrofolate + NADP+ <=> 5,10-Methenyltetrahydrofolate + NADPH (R01220, EC 1.5.1.5). Catalysed by methylenetetrahydrofolate dehydrogenase (NADP+) / methenyltetrahydrofolate cyclohydrolase: folD (SPNA45_01140).
3) 5,10-Methenyltetrahydrofolate <=> 10-Formyltetrahydrofolate. 5,10-Methenyltetrahydrofolate + H2O <=> 10-Formyltetrahydrofolate + H+ (R01655, EC 3.5.4.9). Catalysed by methylenetetrahydrofolate dehydrogenase (NADP+) / methenyltetrahydrofolate cyclohydrolase: folD.
4) 10-Formyltetrahydrofolate <=> Tetrahydrofolate. Tetrahydrofolate + Formate + ATP <=> ADP + Orthophosphate + 10-Formyltetrahydrofolate (R00943, EC 6.3.4.3). Catalysed by formate--tetrahydrofolate ligase: fhs1 (SPNA45_00959).

## Reaction sequence 15
1) Pantothenate <=> D-4'-Phosphopantothenate. ATP + Pantothenate <=> ADP + D-4'-Phosphopantothenate (R03018, EC 2.7.1.33). Catalysed by type I pantothenate kinase: coaA (SPNA45_01151).
2) D-4'-Phosphopantothenate <=> (R)-4'-Phosphopantothenoyl-L-cysteine. CTP + D-4'-Phosphopantothenate + L-Cysteine <=> CMP + Diphosphate + (R)-4'-Phosphopantothenoyl-L-cysteine (R04231, EC 6.3.2.5). Catalysed by phosphopantothenate---cysteine ligase (CTP): dpfB (SPNA45_00958).
3) (R)-4'-Phosphopantothenoyl-L-cysteine <=> Pantetheine 4'-phosphate. (R)-4'-Phosphopantothenoyl-L-cysteine <=> Pantetheine 4'-phosphate + CO2 (R03269, EC 4.1.1.36). Catalysed by phosphopantothenoylcysteine decarboxylase: coaC (SPNA45_00957).
4) Pantetheine 4'-phosphate <=> Dephospho-CoA. ATP + Pantetheine 4'-phosphate <=> Diphosphate + Dephospho-CoA (R03035, EC 2.7.7.3). Catalysed by pantetheine-phosphate adenylyltransferase: coaD (SPNA45_00248).
5) Dephospho-CoA <=> CoA. ATP + Dephospho-CoA <=> ADP + CoA (R00130, EC 2.7.1.24). Catalysed by dephospho-CoA kinase: SPNA45_01269.

## Reaction sequence 16
1) D-Galactose <=> alpha-D-Galactose (R10619, EC 5.1.3.3). Catalysed by aldose 1-epimerase: SPNA45_01963.
2) alpha-D-Galactose <=> alpha-D-Galactose 1-phosphate. ATP + alpha-D-Galactose <=> ADP + alpha-D-Galactose 1-phosphate (R01092, EC 2.7.1.6). Catalysed by galactokinase: galK (SPNA45_00398).
3) alpha-D-Galactose 1-phosphate + UDP-glucose <=> UDP-alpha-D-galactose + D-Glucose 1-phosphate. UDP-glucose + alpha-D-Galactose 1-phosphate <=> D-Glucose 1-phosphate + UDP-alpha-D-galactose (R00955, EC 2.7.7.12). Catalysed by UDPglucose--hexose-1-phosphate uridylyltransferase: galT (SPNA45_00399), SPNA45_00417.
4) UDP-alpha-D-galactose <=> UDP-glucose. UDP-glucose <=> UDP-alpha-D-galactose (R00291, EC 5.1.3.2). Catalysed by UDP-glucose 4-epimerase: SPNA45_00385, SPNA45_00418, galE (SPNA45_00620).

## Reaction sequence 17 (genes listed for only part of it)
1) Acetyl-CoA <=> Malonyl-CoA. ATP + Acetyl-CoA + HCO3- <=> ADP + Orthophosphate + Malonyl-CoA (R00742, EC 6.4.1.2). Catalysed by acetyl-CoA carboxylase, biotin carboxylase subunit: accC (SPNA45_01629); acetyl-CoA carboxylase carboxyl transferase subunit alpha: accA (SPNA45_01627); acetyl-CoA carboxylase carboxyl transferase subunit beta: accD (SPNA45_01628); acetyl-CoA carboxylase biotin carboxyl carrier protein: fabE (SPNA45_01631).
2) Malonyl-CoA <=> Malonyl-[acyl-carrier protein]. Malonyl-CoA + Acyl-carrier protein <=> CoA + Malonyl-[acyl-carrier protein] (R01626, EC 2.3.1.39). Catalysed by [acyl-carrier-protein] S-malonyltransferase: fabD (SPNA45_01634).
3) From the substrate of step 1: Acetyl-CoA <=> Acetyl-[acyl-carrier protein]. Reaction R01624. No gene is listed for this step.
4) Acetyl-[acyl-carrier protein] + Malonyl-[acyl-carrier protein] <=> Acetoacetyl-[acp]. Reaction R04355 (fabF), as in step 1 of reaction sequence 1.
  Alternative to steps 3-4: Acetyl-CoA + Malonyl-[acyl-carrier protein] <=> Acetoacetyl-[acp]. Acetyl-CoA + Malonyl-[acyl-carrier protein] <=> Acetoacetyl-[acp] + CoA + CO2 (R10707, EC 2.3.1.180). Catalysed by 3-oxoacyl-[acyl-carrier-protein] synthase III: fabH (SPNA45_01637).

## Reaction sequence 18 (genes listed for only part of it)
1) D-Glucose 1-phosphate <=> UDP-glucose. UTP + D-Glucose 1-phosphate <=> Diphosphate + UDP-glucose (R00289, EC 2.7.7.9). Catalysed by UTP--glucose-1-phosphate uridylyltransferase: hasC (SPNA45_00118), SPNA45_01685.
2) UDP-glucose <=> Amylose. Reaction R00292. No gene is listed for this step.
3) From the substrate of step 1: D-Glucose 1-phosphate <=> ADP-glucose. ATP + D-Glucose 1-phosphate <=> Diphosphate + ADP-glucose (R00948, EC 2.7.7.27). Catalysed by glucose-1-phosphate adenylyltransferase: glgC (SPNA45_01413), SPNA45_01414.

Name of this pathway: Metabolic pathways - Streptococcus pneumoniae SPNA45 (serotype 3)
KEGG pathway snu01100
Class: Pathway map
